A KEGG organism pathway
Organism: Bordetella parapertussis Bpp5 (Prokaryotes > Bacteria > Betaproteobacteria > Bordetella)
Projected from a reference pathway through KEGG orthologs, so not all of it need apply to this organism.

[Reaction sequence 1 (genes listed for only part of it)]
1) D-Glyceraldehyde 3-phosphate + Pyruvate <=> 1-Deoxy-D-xylulose 5-phosphate. Pyruvate + D-Glyceraldehyde 3-phosphate <=> 1-Deoxy-D-xylulose 5-phosphate + CO2 (R05636, EC 2.2.1.7). Catalysed by 1-deoxy-D-xylulose-5-phosphate synthase: dxs (BN117_1789).
2) 1-Deoxy-D-xylulose 5-phosphate => 2-C-Methyl-D-erythritol 4-phosphate. 2-C-Methyl-D-erythritol 4-phosphate + NADP+ <=> 1-Deoxy-D-xylulose 5-phosphate + NADPH + H+ (R05688, EC 1.1.1.267). Catalysed by 1-deoxy-D-xylulose-5-phosphate reductoisomerase: dxr (BN117_2444).
3) 2-C-Methyl-D-erythritol 4-phosphate => 4-(Cytidine 5'-diphospho)-2-C-methyl-D-erythritol. 2-C-Methyl-D-erythritol 4-phosphate + CTP <=> 4-(Cytidine 5'-diphospho)-2-C-methyl-D-erythritol + Diphosphate (R05633, EC 2.7.7.60). Catalysed by 2-C-methyl-D-erythritol 4-phosphate cytidylyltransferase: ispD (BN117_3330).
4) 4-(Cytidine 5'-diphospho)-2-C-methyl-D-erythritol => 2-Phospho-4-(cytidine 5'-diphospho)-2-C-methyl-D-erythritol. 4-(Cytidine 5'-diphospho)-2-C-methyl-D-erythritol + ATP <=> 2-Phospho-4-(cytidine 5'-diphospho)-2-C-methyl-D-erythritol + ADP (R05634, EC 2.7.1.148). Catalysed by 4-diphosphocytidyl-2-C-methyl-D-erythritol kinase: ispE (BN117_0846).
5) 2-Phospho-4-(cytidine 5'-diphospho)-2-C-methyl-D-erythritol => 2-C-Methyl-D-erythritol 2,4-cyclodiphosphate. 2-Phospho-4-(cytidine 5'-diphospho)-2-C-methyl-D-erythritol <=> 2-C-Methyl-D-erythritol 2,4-cyclodiphosphate + CMP (R05637, EC 4.6.1.12). Catalysed by 2-C-methyl-D-erythritol 2,4-cyclodiphosphate synthase: ispF (BN117_3329).
6) 2-C-Methyl-D-erythritol 2,4-cyclodiphosphate => 1-Hydroxy-2-methyl-2-butenyl 4-diphosphate. 2-C-Methyl-D-erythritol 2,4-cyclodiphosphate + 2 Reduced ferredoxin <=> 1-Hydroxy-2-methyl-2-butenyl 4-diphosphate + H2O + 2 Oxidized ferredoxin (R08689, EC 1.17.7.1). Catalysed by (E)-4-hydroxy-3-methylbut-2-enyl-diphosphate synthase: ispG (BN117_2928). Alternatively: 1-Hydroxy-2-methyl-2-butenyl 4-diphosphate + H2O + Oxidized flavodoxin <=> 2-C-Methyl-D-erythritol 2,4-cyclodiphosphate + Reduced flavodoxin (R10859, EC 1.17.7.3). Catalysed by (E)-4-hydroxy-3-methylbut-2-enyl-diphosphate synthase: ispG.
7) 1-Hydroxy-2-methyl-2-butenyl 4-diphosphate => Isopentenyl diphosphate. 1-Hydroxy-2-methyl-2-butenyl 4-diphosphate + 2 Reduced ferredoxin + 2 H+ <=> Isopentenyl diphosphate + 2 Oxidized ferredoxin + H2O (R05884, EC 1.17.7.4). Catalysed by 4-hydroxy-3-methylbut-2-en-1-yl diphosphate reductase: lytB (BN117_3009).
8) Isopentenyl diphosphate <=> Dimethylallyl diphosphate. Reaction R01123. No gene is listed for this step.

[Reaction sequence 2 (genes listed for only part of it)]
1) Dimethylallyl diphosphate + Isopentenyl diphosphate => Geranyl diphosphate. Dimethylallyl diphosphate + Isopentenyl diphosphate <=> Diphosphate + Geranyl diphosphate (R01658, EC 2.5.1.1). Catalysed by farnesyl diphosphate synthase: BN117_1788.
2) Geranyl diphosphate + Isopentenyl diphosphate => trans,trans-Farnesyl diphosphate. Geranyl diphosphate + Isopentenyl diphosphate <=> Diphosphate + trans,trans-Farnesyl diphosphate (R02003, EC 2.5.1.10). Catalysed by farnesyl diphosphate synthase: BN117_1788.
3) trans,trans-Farnesyl diphosphate + Isopentenyl diphosphate => Geranylgeranyl diphosphate. Reaction R02061. No gene is listed for this step.

[Further reactions]
Acetyl-CoA <=> Acetoacetyl-CoA. 2 Acetyl-CoA <=> CoA + Acetoacetyl-CoA (R00238, EC 2.3.1.16, 2.3.1.9). Catalysed by acetyl-CoA C-acetyltransferase: BN117_2550, BN117_4350, BN117_0623, BN117_1498, BN117_4494, BN117_1586, BN117_2875, BN117_3110, BN117_0574, BN117_4312.
trans-Anhydromevalonate 5-phosphate => Isopentenyl phosphate. trans-Anhydromevalonate 5-phosphate <=> Isopentenyl phosphate + CO2 (R12895, EC 4.1.1.126). Catalysed by flavin prenyltransferase: BN117_0382.
1-Hydroxy-2-methyl-2-butenyl 4-diphosphate => Dimethylallyl diphosphate. Dimethylallyl diphosphate + 2 Oxidized ferredoxin + H2O <=> 1-Hydroxy-2-methyl-2-butenyl 4-diphosphate + 2 Reduced ferredoxin + 2 H+ (R08210, EC 1.17.7.4). Catalysed by 4-hydroxy-3-methylbut-2-en-1-yl diphosphate reductase: lytB.
trans,trans-Farnesyl diphosphate => di-trans,poly-cis-Undecaprenyl diphosphate. trans,trans-Farnesyl diphosphate + 8 Isopentenyl diphosphate <=> di-trans,poly-cis-Undecaprenyl diphosphate + 8 Diphosphate (R06447, EC 2.5.1.31). Catalysed by undecaprenyl diphosphate synthase: uppS (BN117_2442).
trans,trans-Farnesyl diphosphate => all-trans-Octaprenyl diphosphate. trans,trans-Farnesyl diphosphate + 5 Isopentenyl diphosphate <=> all-trans-Octaprenyl diphosphate + 5 Diphosphate (R09248, EC 2.5.1.90). Catalysed by octaprenyl-diphosphate synthase: ispB (BN117_0310).
S-Farnesyl protein => Protein C-terminal S-farnesyl-L-cysteine. S-Farnesyl protein + H2O <=> Protein C-terminal S-farnesyl-L-cysteine + Peptide (R09845, EC 3.4.24.84). Catalysed by STE24 endopeptidase: BN117_1686.

[Compounds on the reference map, across all species]
Pyruvate; Acetyl-CoA; D-Glyceraldehyde 3-phosphate; Isopentenyl diphosphate; Dimethylallyl diphosphate; Acetoacetyl-CoA; Geranyl diphosphate; Geranylgeranyl diphosphate; (S)-3-Hydroxy-3-methylglutaryl-CoA; (R)-Mevalonate; trans,trans-Farnesyl diphosphate; (R)-5-Phosphomevalonate; (2E,6E)-Farnesol; (R)-5-Diphosphomevalonate; all-trans-Hexaprenyl diphosphate; cis-1,4-Polyisoprene; 2-trans,6-trans-Farnesal; all-trans-Nonaprenyl diphosphate; all-trans-Octaprenyl diphosphate; all-trans-Heptaprenyl diphosphate; Protein C-terminal S-farnesyl-L-cysteine; di-trans,poly-cis-Undecaprenyl diphosphate; Protein C-terminal S-farnesyl-L-cysteine methyl ester; Phytyl diphosphate; ditrans,polycis-Polyprenyl diphosphate; Polyprenol; 2-C-Methyl-D-erythritol 4-phosphate; 4-(Cytidine 5'-diphospho)-2-C-methyl-D-erythritol; 2-Phospho-4-(cytidine 5'-diphospho)-2-C-methyl-D-erythritol; 1-Deoxy-D-xylulose 5-phosphate; 2-C-Methyl-D-erythritol 2,4-cyclodiphosphate; 1-Hydroxy-2-methyl-2-butenyl 4-diphosphate; Isoprene; 2-cis,6-trans-Farnesyl diphosphate; all-trans-Decaprenyl diphosphate; trans,octacis-Decaprenyl diphosphate; Farnesylcysteine; 2-cis,6-cis-Farnesyl diphosphate; tritrans,heptacis-Undecaprenyl diphosphate; trans,polycis-Polyprenyl diphosphate; S-Farnesyl protein; trans,trans-Farnesyl phosphate; Isopentenyl phosphate; (R)-Mevalonate 3-phosphate; (R)-Mevalonate 3,5-bisphosphate; trans-Anhydromevalonate 5-phosphate

This pathway is Terpenoid backbone biosynthesis - Bordetella parapertussis Bpp5.
KEGG pathway bpar00900
Class: Metabolism > Metabolism of terpenoids and polyketides

Terpenoids, also known as isoprenoids, are a large class of natural products consisting of isoprene (C5) units. There are two biosynthetic pathways, the mevalonate pathway and the non-mevalonate pathway or the MEP/DOXP pathway, for the terpenoid building blocks: isopentenyl diphosphate (IPP) and dimethylallyl diphosphate (DMAPP). The action of prenyltransferases then generates higher-order building blocks: geranyl diphosphate (GPP), farsenyl diphosphate (FPP), and geranylgeranyl diphosphate (GGPP), which are the precursors of monoterpenoids (C10), sesquiterpenoids (C15), and diterpenoids (C20), respectively. Condensation of these building blocks gives rise to the precursors of sterols (C30) and carotenoids (C40). The MEP/DOXP pathway is absent in higher animals and fungi, but in green plants the MEP/DOXP and mevalonate pathways co-exist in separate cellular compartments. The MEP/DOXP pathway, operating in the plastids, is responsible for the formation of essential oil monoterpenes and linalyl acetate, some sesquiterpenes, diterpenes, and carotenoids and phytol. The mevalonate pathway, operating in the cytosol, gives rise to triterpenes, sterols, and most sesquiterpenes.

[Related pathways]
Glycolysis / Gluconeogenesis; Steroid biosynthesis; Ubiquinone and other terpenoid-quinone biosynthesis; Cysteine and methionine metabolism; Carotenoid biosynthesis
